# De Novo Triacylglycerol Biosynthesis TG(18:0/20:1(11Z)/18:1(11Z)) (SMP0018492, PW019367)

Organism: Homo sapiens
Category: Metabolic

## Summary
A triglyceride (TG, triacylglycerol, TAG, or triacylglyceride) is an ester derived from glycerol and three fatty acids. Triglycerides are the main constituents of body fat in humans and other animals, as well as vegetable fat. They are also present in the blood to enable the bidirectional transference of adipose fat and blood glucose from the liver, and are a major component of human skin oils. (Wikipedia) De novo biosynthesis of triglycerides is also known as the phosphatidic acid pathway, and it is mainly associated with the liver and adipose tissue. All membrane-localized enzymes are coloured dark green in the image. First, dihydroxyacetone phosphate (or glycerone phosphate) from glycolysis is used by the cytosolic enzyme glycerol-3-phosphate dehydrogenase [NAD(+)] to synthesize sn-glycerol 3-phosphate. Second, the mitochondrial outer membrane enzyme glycerol-3-phosphate acyltransferase esterifies an acyl-group to the sn-1 position of sn-glycerol 3-phosphate to form 1-acyl-sn-glycerol 3-phosphate (lysophosphatidic acid or LPA). The next three steps are localized to the endoplasmic reticulum membrane. The enzyme 1-acyl-sn-glycerol-3-phosphate acyltransferase converts LPA into phosphatidic acid (1,2-diacyl-sn-glycerol 3-phosphate) by esterifying an acyl-group to the sn-2 position of the glycerol backbone. Next, magnesium-dependent phosphatidate phosphatase catalyzes the conversion of phosphatidic acid into diacylglycerol. Last, the enzyme diacylglycerol O-acyltransferase synthesizes triacylglycerol from diacylglycerol and a fatty acyl-CoA.

## Proteins
Glycerol-3-phosphate acyltransferase 1, mitochondrial (GPAM, Q9HCL2); Glycerol-3-phosphate dehydrogenase [NAD(+)], cytoplasmic (GPD1, P21695); 1-acyl-sn-glycerol-3-phosphate acyltransferase alpha (AGPAT1, Q99943); Diacylglycerol O-acyltransferase 1 (DGAT1, O75907); Phosphatidate phosphatase LPIN1 (LPIN1, Q14693)

## Metabolites
Coenzyme A; DG(18:0/20:1(11Z)/0:0); Dihydroxyacetone phosphate; Glycerol 3-phosphate; Gondoyl-CoA; Hydrogen Ion; LPA(18:0/0:0); NAD; NADH; PA(18:0/20:1(11Z)); Phosphate; Stearoyl-CoA; TG(18:0/20:1(11Z)/18:1(11Z)); Water; cis-Vaccenoyl-CoA

## Reactions and transport
1. NADH + Dihydroxyacetone phosphate + Hydrogen Ion => NAD + Glycerol 3-phosphate; catalysed by Glycerol-3-phosphate dehydrogenase [NAD(+)], cytoplasmic (GPD1)
2. Stearoyl-CoA + Glycerol 3-phosphate => Coenzyme A + LPA(18:0/0:0); catalysed by Glycerol-3-phosphate acyltransferase 1, mitochondrial (GPAM)
3. LPA(18:0/0:0) + Gondoyl-CoA => Coenzyme A + PA(18:0/20:1(11Z)); catalysed by 1-acyl-sn-glycerol-3-phosphate acyltransferase alpha (AGPAT1)
4. Water + PA(18:0/20:1(11Z)) => Phosphate + DG(18:0/20:1(11Z)/0:0); catalysed by Phosphatidate phosphatase LPIN1 (LPIN1)
5. DG(18:0/20:1(11Z)/0:0) + cis-Vaccenoyl-CoA => Coenzyme A + TG(18:0/20:1(11Z)/18:1(11Z)); catalysed by Diacylglycerol O-acyltransferase 1 (DGAT1)

## Linked pathways
Glycolysis via Dihydroxyacetone phosphate

## References
PMID 18238778, PMID 21873652, PMID 16214399, PMID 8944226, PMID 24549054, PMID 7772607, PMID 14702039, PMID 17974005